A KEGG organism pathway
Organism: Burkholderia pseudomallei 1106a (Prokaryotes > Bacteria > Betaproteobacteria > Burkholderia)
Derived from the reference map by orthology, which does not show that the pathway is active here.
Only part of this genome's gene assignments is listed here.

## Reaction sequence 1 (genes listed for only part of it)
1. D-Erythrose 4-phosphate <=> 4-Phospho-D-erythronate. Reaction R01825.
2. 4-Phospho-D-erythronate <=> 2-Oxo-3-hydroxy-4-phosphobutanoate. Reaction R04210.
3. 2-Oxo-3-hydroxy-4-phosphobutanoate <=> O-Phospho-4-hydroxy-L-threonine. O-Phospho-4-hydroxy-L-threonine + 2-Oxoglutarate <=> 2-Oxo-3-hydroxy-4-phosphobutanoate + L-Glutamate (R05085, EC 2.6.1.52). Catalysed by phosphoserine aminotransferase: serC (BURPS1106A_2565), serC (BURPS1106A_2949).
4. O-Phospho-4-hydroxy-L-threonine => 2-Amino-3-oxo-4-phosphonooxybutyrate. O-Phospho-4-hydroxy-L-threonine + NAD+ <=> 2-Amino-3-oxo-4-phosphonooxybutyrate + NADH + H+ (R05681, EC 1.1.1.262). Catalysed by 4-hydroxythreonine-4-phosphate dehydrogenase: pdxA (BURPS1106A_0708).
5. 2-Amino-3-oxo-4-phosphonooxybutyrate => 3-Amino-2-oxopropyl phosphate. 2-Amino-3-oxo-4-phosphonooxybutyrate <=> 3-Amino-2-oxopropyl phosphate + CO2 (R07406, EC 1.1.1.262). Catalysed by 4-hydroxythreonine-4-phosphate dehydrogenase: pdxA.
6. 3-Amino-2-oxopropyl phosphate => Pyridoxine phosphate. 3-Amino-2-oxopropyl phosphate + 1-Deoxy-D-xylulose 5-phosphate <=> Pyridoxine phosphate + Orthophosphate + 2 H2O (R05838, EC 2.6.99.2). Catalysed by pyridoxine 5-phosphate synthase: pdxJ (BURPS1106A_2837).
7. Pyridoxine phosphate => Pyridoxal phosphate. Pyridoxine phosphate + Oxygen <=> Hydrogen peroxide + Pyridoxal phosphate (R00278, EC 1.4.3.5). Catalysed by pyridoxamine 5'-phosphate oxidase: pdxH (BURPS1106A_0904).

## Further reactions
* O-Phospho-4-hydroxy-L-threonine => 4-Hydroxy-L-threonine. O-Phospho-4-hydroxy-L-threonine + H2O <=> 4-Hydroxy-L-threonine + Orthophosphate (R05086, EC 4.2.3.1). Catalysed by threonine synthase: thrC (BURPS1106A_2269).
* Pyridoxal => Pyridoxal phosphate. ATP + Pyridoxal <=> ADP + Pyridoxal phosphate (R00174, EC 2.7.1.35). Catalysed by pyridoxine kinase: pdxY (BURPS1106A_2802).
* Pyridoxine <=> Pyridoxal. Pyridoxine + Oxygen <=> Pyridoxal + Hydrogen peroxide (R01711, EC 1.4.3.5). Catalysed by pyridoxamine 5'-phosphate oxidase: pdxH.
* Pyridoxine => Pyridoxine phosphate. ATP + Pyridoxine <=> ADP + Pyridoxine phosphate (R01909, EC 2.7.1.35). Catalysed by pyridoxine kinase: pdxY.
* Pyridoxamine phosphate => Pyridoxal phosphate. Pyridoxamine phosphate + H2O + Oxygen <=> Pyridoxal phosphate + Ammonia + Hydrogen peroxide (R00277, EC 1.4.3.5). Catalysed by pyridoxamine 5'-phosphate oxidase: pdxH.
* Pyridoxamine <=> Pyridoxal. Pyridoxamine + H2O + Oxygen <=> Pyridoxal + Ammonia + Hydrogen peroxide (R01710, EC 1.4.3.5). Catalysed by pyridoxamine 5'-phosphate oxidase: pdxH.
* Pyridoxamine => Pyridoxamine phosphate. ATP + Pyridoxamine <=> ADP + Pyridoxamine phosphate (R02493, EC 2.7.1.35). Catalysed by pyridoxine kinase: pdxY.

This pathway is Vitamin B6 metabolism - Burkholderia pseudomallei 1106a.
KEGG pathway bpl00750
Class: Metabolism > Metabolism of cofactors and vitamins
